A KEGG organism pathway
Organism: Actinomyces sp. HMT 175 (Prokaryotes > Bacteria > Actinomycetota > Actinomyces)
Projected from a reference pathway through KEGG orthologs, so not all of it need apply to this organism.
Only part of this genome's gene assignments is listed here.

[Reaction sequence 1 (genes listed for only part of it)]
1. alpha-D-Glucose => alpha-D-Glucose 6-phosphate. Polyphosphate + alpha-D-Glucose <=> Polyphosphate + alpha-D-Glucose 6-phosphate (R02189, EC 2.7.1.63). Catalysed by polyphosphate glucokinase: JJJ14_11205.
2. alpha-D-Glucose 6-phosphate <=> D-Fructose 6-phosphate (R13199, EC 5.3.1.9). Catalysed by glucose-6-phosphate isomerase: pgi (JJJ14_06230).
3. D-Fructose 6-phosphate => D-Fructose 1,6-bisphosphate. Reaction R00756 or R05805.
4. D-Fructose 1,6-bisphosphate <=> Glycerone phosphate + D-Glyceraldehyde 3-phosphate (R01068, EC 4.1.2.13). Catalysed by fructose-bisphosphate aldolase, class II: fbaA (JJJ14_01695).
5. Glycerone phosphate <=> D-Glyceraldehyde 3-phosphate. D-Glyceraldehyde 3-phosphate <=> Glycerone phosphate (R01015, EC 5.3.1.1). Catalysed by triosephosphate isomerase (TIM): JJJ14_06170.
6. D-Glyceraldehyde 3-phosphate <=> 3-Phospho-D-glyceroyl phosphate. D-Glyceraldehyde 3-phosphate + Orthophosphate + NAD+ <=> 3-Phospho-D-glyceroyl phosphate + NADH + H+ (R01061, EC 1.2.1.12). Catalysed by glyceraldehyde 3-phosphate dehydrogenase (phosphorylating): gap (JJJ14_06160).
7. 3-Phospho-D-glyceroyl phosphate <=> 3-Phospho-D-glycerate. Reaction R01512.
8. 3-Phospho-D-glycerate <=> 2-Phospho-D-glycerate. Reaction R01518.
9. 2-Phospho-D-glycerate <=> Phosphoenolpyruvate. 2-Phospho-D-glycerate <=> Phosphoenolpyruvate + H2O (R00658, EC 4.2.1.11). Catalysed by enolase 1/2/3: eno (JJJ14_10925).
10. Phosphoenolpyruvate => Pyruvate. ATP + Pyruvate <=> ADP + Phosphoenolpyruvate (R00200, EC 2.7.1.40). Catalysed by pyruvate kinase: pyk (JJJ14_06015).

[Reaction sequence 2]
1. Pyruvate + Thiamin diphosphate => 2-(alpha-Hydroxyethyl)thiamine diphosphate. Pyruvate + Thiamin diphosphate <=> 2-(alpha-Hydroxyethyl)thiamine diphosphate + CO2 (R00014, EC 1.2.4.1). Catalysed by pyruvate dehydrogenase E1 component: aceE (JJJ14_07190).
2. 2-(alpha-Hydroxyethyl)thiamine diphosphate + Enzyme N6-(lipoyl)lysine <=> [Dihydrolipoyllysine-residue acetyltransferase] S-acetyldihydrolipoyllysine + Thiamin diphosphate (R03270, EC 1.2.4.1). Catalysed by pyruvate dehydrogenase E1 component: aceE.
3. [Dihydrolipoyllysine-residue acetyltransferase] S-acetyldihydrolipoyllysine <=> Acetyl-CoA + Enzyme N6-(dihydrolipoyl)lysine. Acetyl-CoA + Enzyme N6-(dihydrolipoyl)lysine <=> CoA + [Dihydrolipoyllysine-residue acetyltransferase] S-acetyldihydrolipoyllysine (R02569, EC 2.3.1.12). Catalysed by pyruvate dehydrogenase E2 component (dihydrolipoyllysine-residue acetyltransferase): sucB (JJJ14_07005).
* Alternative to steps 1-3: Pyruvate => Acetyl-CoA. Pyruvate + CoA + NAD+ <=> Acetyl-CoA + CO2 + NADH + H+ (R00209, EC 1.2.1.104). Catalysed by pyruvate dehydrogenase E1 component: aceE; dihydrolipoyl dehydrogenase: lpdA (JJJ14_07000); pyruvate dehydrogenase E2 component (dihydrolipoyllysine-residue acetyltransferase): sucB.
4. Enzyme N6-(dihydrolipoyl)lysine <=> Enzyme N6-(lipoyl)lysine. Enzyme N6-(dihydrolipoyl)lysine + NAD+ <=> Enzyme N6-(lipoyl)lysine + NADH + H+ (R07618, EC 1.8.1.4). Catalysed by dihydrolipoyl dehydrogenase: lpdA.

[Reaction sequence 3 (genes listed for only part of it)]
1. Oxaloacetate => Phosphoenolpyruvate. GTP + Oxaloacetate <=> GDP + Phosphoenolpyruvate + CO2 (R00431, EC 4.1.1.32). Catalysed by phosphoenolpyruvate carboxykinase (GTP): JJJ14_01760. Alternatively: ITP + Oxaloacetate <=> IDP + Phosphoenolpyruvate + CO2 (R00726, EC 4.1.1.32). Catalysed by phosphoenolpyruvate carboxykinase (GTP): JJJ14_01760.
2. Phosphoenolpyruvate <=> 2-Phospho-D-glycerate. Reaction R00658 (eno), as in step 9 of reaction sequence 1.
3. 2-Phospho-D-glycerate <=> 3-Phospho-D-glycerate. Reaction R01518.
4. 3-Phospho-D-glycerate <=> 3-Phospho-D-glyceroyl phosphate. Reaction R01512.
5. 3-Phospho-D-glyceroyl phosphate <=> D-Glyceraldehyde 3-phosphate. Reaction R01061 (gap), as in step 6 of reaction sequence 1.
6. D-Glyceraldehyde 3-phosphate <=> Glycerone phosphate. Reaction R01015 (JJJ14_06170), as in step 5 of reaction sequence 1.
7. Glycerone phosphate + D-Glyceraldehyde 3-phosphate <=> D-Fructose 1,6-bisphosphate. Reaction R01068 (fbaA), as in step 4 of reaction sequence 1.
8. D-Fructose 1,6-bisphosphate => D-Fructose 6-phosphate. Reaction R00762.

[Further reactions]
* beta-D-Glucose => beta-D-Glucose 6-phosphate. Polyphosphate + beta-D-Glucose <=> Polyphosphate + beta-D-Glucose 6-phosphate (R02187, EC 2.7.1.63). Catalysed by polyphosphate glucokinase: JJJ14_11205.
* alpha-D-Glucose 6-phosphate <=> beta-D-Glucose 6-phosphate (R02739, EC 5.3.1.9). Catalysed by glucose-6-phosphate isomerase: pgi.
* alpha-D-Glucose 6-phosphate <=> beta-D-Fructose 6-phosphate (R02740, EC 5.3.1.9). Catalysed by glucose-6-phosphate isomerase: pgi.
* (S)-Lactate <=> Pyruvate. (S)-Lactate + NAD+ <=> Pyruvate + NADH + H+ (R00703, EC 1.1.1.27). Catalysed by L-lactate dehydrogenase: JJJ14_04755.
* D-Glucose 1-phosphate <=> alpha-D-Glucose 6-phosphate (R00959, EC 5.4.2.2). Catalysed by phosphoglucomutase: JJJ14_00605.
* D-Glucose => alpha-D-Glucose 6-phosphate. Protein N(pi)-phospho-L-histidine + D-Glucose <=> Protein histidine + alpha-D-Glucose 6-phosphate (R02738, EC 2.7.1.199). Catalysed by sugar PTS system EIIA component: JJJ14_08645.
* Salicin => Salicin 6-phosphate. Protein N(pi)-phospho-L-histidine + Salicin <=> Protein histidine + Salicin 6-phosphate (R04394, EC 2.7.1.-). Catalysed by sugar PTS system EIIA component: JJJ14_08645.
* Arbutin => Arbutin 6-phosphate. Protein N(pi)-phospho-L-histidine + Arbutin <=> Protein histidine + Arbutin 6-phosphate (R05132, EC 2.7.1.-). Catalysed by sugar PTS system EIIA component: JJJ14_08645.

The pathway described above: Glycolysis / Gluconeogenesis - Actinomyces sp. HMT 175
KEGG pathway achn00010
Class: Metabolism > Carbohydrate metabolism

[Modules complete in this genome]
* Glycolysis, core module involving three-carbon compounds (M00002)
* Glycolysis (Embden-Meyerhof pathway), glucose => pyruvate (M00001)
* Pyruvate oxidation, pyruvate => acetyl-CoA (M00307)
